A KEGG organism pathway
Organism: Serratia sp. FS14 (Prokaryotes > Bacteria > Enterobacteria > Serratia)
Projected from a reference pathway through KEGG orthologs, so not all of it need apply to this organism.

[Reactions]
* 5-Carboxy-2-pentenoyl-CoA => (3S)-3-Hydroxyadipyl-CoA. 5-Carboxy-2-pentenoyl-CoA + H2O <=> (3S)-3-Hydroxyadipyl-CoA (R06942, EC 4.2.1.17). Catalysed by enoyl-CoA hydratase: L085_13135; 3-hydroxyacyl-CoA dehydrogenase / enoyl-CoA hydratase / 3-hydroxybutyryl-CoA epimerase: fadJ (L085_11255); 3-hydroxyacyl-CoA dehydrogenase / enoyl-CoA hydratase / 3-hydroxybutyryl-CoA epimerase / enoyl-CoA isomerase: fadB (L085_05690).
* (3S)-3-Hydroxyadipyl-CoA => 3-Oxoadipyl-CoA. (3S)-3-Hydroxyadipyl-CoA + NAD+ <=> 3-Oxoadipyl-CoA + NADH + H+ (R06941, EC 1.1.1.35). Catalysed by 3-hydroxyacyl-CoA dehydrogenase / enoyl-CoA hydratase / 3-hydroxybutyryl-CoA epimerase: fadJ; 3-hydroxyacyl-CoA dehydrogenase / enoyl-CoA hydratase / 3-hydroxybutyryl-CoA epimerase / enoyl-CoA isomerase: fadB.
* Cyclohexyl isocyanide => N-Cyclohexylformamide. N-Cyclohexylformamide <=> Cyclohexyl isocyanide + H2O (R05771, EC 4.2.1.103). Catalysed by cyclohexyl-isocyanide hydratase: L085_21850.

This pathway is Caprolactam degradation - Serratia sp. FS14.
KEGG pathway serf00930
Class: Metabolism > Xenobiotics biodegradation and metabolism
